Nicotinate and nicotinamide metabolism in Saccharomyces cerevisiae
Subsystem of Saccharomyces_cerevisiae_(baker's_yeast)_SEED_model (yw595/SEED), a genome-scale metabolic model of Saccharomyces cerevisiae. It holds 20 reactions and 8 genes.
The model file names no subsystems; reactions are grouped by the subsystem or pathway that their identifiers have in BiGG, VMH, KEGG or MetaCyc, so a group may be only a fragment of its pathway.

1. NAD+ phosphohydrolase, EC 3.6.1.9
   H2O + NAD → AMP + Nicotinamide ribonucleotide  (cytosol)
   Genes: NPY1 [YGL067W]

2. ATP:nicotinamide-nucleotide adenylyltransferase, EC 2.7.7.18
   ATP + Nicotinamide ribonucleotide ⇌ NAD + PPi  (cytosol)
   Genes: NMA2 [YGR010W]

3. ATP:nicotinamide-nucleotide adenylyltransferase, EC 2.7.7.18
   ATP + Nicotinamide ribonucleotide ⇌ NAD + PPi  (cytosol)
   Genes: NMA2 [YGR010W]

4. quinolinate synthase, EC 2.5.1.72
   Glycerone-phosphate + Iminoaspartate → 2 H2O + Phosphate + H+ + Quinolinate  (cytosol)
   Genes: unknown gene

5. Nicotinate-nucleotide:pyrophosphate phosphoribosyltransferase, EC 2.4.2.19
   2 H+ + PRPP + Quinolinate → CO2 + PPi + Nicotinate ribonucleotide  (cytosol)
   Genes: BNA6 [YFR047C]

6. ATP:nicotinamide-nucleotide adenylyltransferase, EC 2.7.7.18
   ATP + Nicotinate ribonucleotide ⇌ PPi + Deamido-NAD  (cytosol)
   Genes: NMA1 [YLR328W]

7. ATP:nicotinamide-nucleotide adenylyltransferase, EC 2.7.7.18
   ATP + Nicotinate ribonucleotide ⇌ PPi + Deamido-NAD  (cytosol)
   Genes: NMA1 [YLR328W]

8. Deamino-NAD+:ammonia ligase (AMP-forming), EC 6.3.1.5, 6.3.5.1
   ATP + NH3 + Deamido-NAD → NAD + PPi + AMP  (cytosol)
   Genes: QNS1 [YHR074W]

9. Deamino-NAD+:ammonia ligase (AMP-forming), EC 6.3.1.5, 6.3.5.1
   ATP + NH3 + Deamido-NAD → NAD + PPi + AMP  (cytosol)
   Genes: QNS1 [YHR074W]

10. Nicotinate D-ribonucleotide:pyrophosphate phosphoribosyltransferase, EC 2.4.2.11
   PPi + Nicotinate ribonucleotide ⇌ H+ + PRPP + Niacin  (cytosol)
   Genes: NPT1 [YOR209C]

11. Nicotinate-nucleotide:pyrophosphate phosphoribosyltransferase, EC 2.4.2.19
   2 H+ + PRPP + Quinolinate → CO2 + PPi + Nicotinate ribonucleotide  (cytosol)
   Genes: BNA6 [YFR047C]

12. Nicotinate D-ribonucleotide:pyrophosphate phosphoribosyltransferase, EC 2.4.2.11
   PPi + Nicotinate ribonucleotide ⇌ H+ + PRPP + Niacin  (cytosol)
   Genes: NPT1 [YOR209C]

13. NADP phosphatase, EC 3.1.3.-
   H2O + NADP → NAD + Phosphate + H+  (cytosol)
   Genes: unknown gene

14. NADP phosphatase, EC 3.1.3.-
   H2O + NADP → NAD + Phosphate + H+  (cytosol)
   Genes: unknown gene

15. NAD+ glycohydrolase, EC 3.2.2.5
   H2O + NAD ⇌ H+ + Nicotinamide + ADPribose  (cytosol)
   Genes: unknown gene

16. Nicotinamide amidohydrolase, EC 3.5.1.19, 3.5.1.4
   H2O + Nicotinamide → NH3 + Niacin  (cytosol)
   Genes: PNC1 [YGL037C]

17. Nicotinamide amidohydrolase, EC 3.5.1.19, 3.5.1.4
   H2O + Nicotinamide → NH3 + Niacin  (cytosol)
   Genes: PNC1 [YGL037C]

18. NAD+ glycohydrolase, EC 3.2.2.5
   H2O + NAD ⇌ H+ + Nicotinamide + ADPribose  (cytosol)
   Genes: unknown gene

19. ATP:NAD+ 2'-phosphotransferase, EC 2.7.1.23
   ATP + NAD ⇌ NADP + ADP  (cytosol)
   Genes: YJR049CorYPL188WorYEL041W

20. ATP:NAD+ 2'-phosphotransferase, EC 2.7.1.23
   ATP + NAD ⇌ NADP + ADP  (cytosol)
   Genes: YJR049CorYPL188WorYEL041W

Genes: NMA2, NPY1, BNA6, NMA1, PNC1, NPT1, QNS1, YJR049CorYPL188WorYEL041W